D-Glutamine and D-glutamate metabolism in Enterococcus casseliflavus
Subsystem of 37734.92 (emmamglass/PATHGENN), a genome-scale metabolic model of Enterococcus casseliflavus. It holds 3 reactions and 4 genes.
The model file names no subsystems; reactions are grouped by the subsystem or pathway that their identifiers have in BiGG, VMH, KEGG or MetaCyc, so a group may be only a fragment of its pathway.
The model names genes by KEGG entries, such as ecas:ECBG_00865. These are probably homologs, not this organism's own genes.

1. UDP-N-acetylmuramate:L-alanine ligase (ADP-forming) (rxn02286_c), EC 6.3.2.8
   ATP + L-Alanine + UDP-MurNAc => UDP-N-acetylmuramoyl-L-alanine + ADP + Phosphate + H+  (cytosol)
   Genes: ecas:ECBG_00865 or mfv:Mfer_0336

2. UDP-N-acetylmuramoyl-L-alanine:D-glutamate ligase(ADP-forming) (rxn02008_c), EC 6.3.2.9
   UDP-N-acetylmuramoyl-L-alanine + ATP + D-Glutamate => UDP-N-acetylmuramoyl-L-alanyl-D-glutamate + ADP + Phosphate + H+  (cytosol)
   Genes: ega:AL523_09380

3. Glutamate Racemase (rxn00193_c), EC 5.1.1.3
   L-Glutamate <=> D-Glutamate  (cytosol)
   Genes: ecas:ECBG_01061

Genes: ecas:ECBG_00865, mfv:Mfer_0336, ega:AL523_09380, ecas:ECBG_01061